AGORA 1.03 Blautia wexlerae DSM 19850: Inositol phosphate metabolism
Organism: Blautia wexlerae DSM 19850
3 reactions and 1 gene.

reaction | equation | compartment | EC | gene rule | PMID
MI1PP: Myo-Inositol 1-Phosphatase | Water + 1D-myo-inositol 1-phosphate(2-) -> myo-inositol + hydrogenphosphate | cytosol | 3.1.3.25 | g.207068.CDS.2282 | -
MI3PP: Myo-Inositol 3-Phosphatase | Water + 1D-myo-inositol 3-phosphate(2-) -> myo-inositol + hydrogenphosphate | cytosol | 3.1.3.25 | g.207068.CDS.2282 | -
MI4PP: Myo-Inositol 4-Phosphatase | Water + 1D-myo-inositol 4-phosphate(2-) -> myo-inositol + hydrogenphosphate | cytosol | 3.1.3.25 | g.207068.CDS.2282 | -